Model Exported from COBRA Toolbox (emilpaulitz/PCM): IMP synthesis
Organism: an organism or community that the file does not name
7 reactions and 6 genes.

1. AICAR transformylase (AICARTf_h), EC 2.1.2.3
   10-Formyltetrahydrofolate + 5-amino-1-(5-phospho-D-ribosyl)imidazole-4-carboxamide + 11.5626 prot_G00537 → 5,6,7,8-Tetrahydrofolate + 5-Formamidoimidazole-4-carboxamide ribotide  (chloroplast)
   Genes: ATZin9_2G35270

2. PRAM_GAR lygase (PRAGL_h), EC 6.3.4.13
   Adenosine 5-triphosphate + Glycine + 5-phospho-beta-D-ribosylaminium + 1.8631 prot_G00268 → Adenosine 5-diphosphate + Orthophosphate + H+, proton + 5-phosphoribosylglycineamide  (chloroplast)
   Genes: ATZin9_1G18730

3. MTHF_nfgar formyltransferase (MTHFT_h), EC 2.1.2.2
   10-Formyltetrahydrofolate + 5-phosphoribosylglycineamide + 0.186917 prot_G00041 → H+, proton + 5,6,7,8-Tetrahydrofolate + 5-phosphoribosyl-formylglycinamide  (chloroplast)
   Genes: ATZin9_1G37790

4. FGAM_L-glutamate amido-ligase (FGAMAL_h), EC 6.3.5.3
   H2O, water + Adenosine 5-triphosphate + Glutamine + 5-phosphoribosyl-formylglycinamide + 0.447453 prot_standard → Adenosine 5-diphosphate + Orthophosphate + Glutamate + H+, proton + 5-phosphoribosyl-N-formyl glycineamidine  (chloroplast)

5. 2-Formamido-5-phospo-ribosyl acetamide cyclo-ligase (FPAL_h), EC 6.3.3.1
   Adenosine 5-triphosphate + 5-phosphoribosyl-N-formyl glycineamidine + 2.4145 prot_G00932 → Adenosine 5-diphosphate + Orthophosphate + H+, proton + 5-Aminoimidazole ribonucleotide  (chloroplast)
   Genes: ATZin9_3G50280

6. PIMCAR carboxy-lyase (PIMCARCL_h), EC 4.1.1.21
   5-Aminoimidazole ribonucleotide + CO2, carbon dioxide + 0.209697 prot_G00476 → H+, proton + 5-amino-1-(5-phosphonato-D-ribosyl)imidazolium-4-carboxylate  (chloroplast)
   Genes: ATZin9_2G37790

7. SAICAR synthetase (SAICARS_h), EC 6.3.2.6
   Adenosine 5-triphosphate + Aspartate + 5-amino-1-(5-phosphonato-D-ribosyl)imidazolium-4-carboxylate + 0.138602 prot_G00925 → Adenosine 5-diphosphate + Orthophosphate + 2 H+, proton + (2S)-2-[5-amino-1-(5-O-phosphonato-beta-D-ribosyl)imidazole-4-carboxamido]succinate  (chloroplast)
   Genes: ATZin9_3G30360

Genes: ATZin9_2G35270, ATZin9_3G50280, ATZin9_1G37790, ATZin9_2G37790, ATZin9_1G18730, ATZin9_3G30360